One subsystem of AGORA2 Enterococcus faecalis B1734, a genome-scale metabolic model of Enterococcus faecalis B1734, version 2.01: 14 reactions and 7 genes.

1. (S)-2-methylbutanoyl-CoA:enzyme N6-(dihydrolipoyl)lysine S-(2-methylbutanoyl)transferase, EC 2.3.1.168
   2-methylbutanoyl-CoA(4-) + dihydrolipoamide <=> S-(2-Methylbutanoyl)-dihydrolipoamide + CoA  (cytosol)
   Genes: S9K_RS12165

2. 3-methylbutanoyl-CoA:enzyme N6-(dihydrolipoyl)lysine, EC 2.3.1.168
   dihydrolipoamide + Isovaleryl-CoA <=> S-(2-Methylbutanoyl)-dihydrolipoamide + CoA  (cytosol)
   Genes: S9K_RS12165

3. LPAMMBT2, EC 1.2.4.4
   2-Methyl-1-hydroxybutyl-TPP + lipoamide <=> S-(2-Methylbutanoyl)-dihydrolipoamide + Thiamine diphosphate  (cytosol)
   Genes: S9K_RS12175 and S9K_RS12170

4. Branched-chain alpha-keto acid dehydrogenase, E1 component, beta subunit (EC 1.2.4.4)
   3-methyl-2-oxobutanoate + H+ + Thiamine diphosphate => 2-Methyl-1-hydroxypropyl-TPP + CO2  (cytosol)
   Genes: S9K_RS12170 and S9K_RS12175

5. LPAMMPT, EC 1.2.4.4
   2-Methyl-1-hydroxypropyl-TPP + lipoamide <=> S-(2-Methylpropanoyl)-dihydrolipoamide + Thiamine diphosphate  (cytosol)
   Genes: S9K_RS12170 and S9K_RS12175

6. 2-methylpropanoyl-coa[c]:enzyme N6-(dihydrolipoyl)lysine, EC 2.3.1.168
   dihydrolipoamide + isobutyryl-CoA(4-) <=> S-(2-Methylpropanoyl)-dihydrolipoamide + CoA  (cytosol)
   Genes: S9K_RS12165

7. 3 methyl 2 oxopentanoate decarboxylase, EC 1.2.4.4
   3-methyl-2-oxopentanoate + H+ + Thiamine diphosphate => 2-Methyl-1-hydroxybutyl-TPP + CO2  (cytosol)
   Genes: S9K_RS12175 and S9K_RS12170

8. 4-methyl-2-oxopentanoate decarboxylase, EC 1.2.4.4
   4-methyl-2-oxopentanoate + H+ + Thiamine diphosphate => 3-Methyl-1-hydroxybutyl-TPP + CO2  (cytosol)
   Genes: S9K_RS12170 and S9K_RS12175

9. LPAMMBT, EC 1.2.4.4
   3-Methyl-1-hydroxybutyl-TPP + lipoamide <=> S-(3-Methylbutanoyl)-dihydrolipoamide + Thiamine diphosphate  (cytosol)
   Genes: S9K_RS12170 and S9K_RS12175

10. pyruvatethiamin diphosphate acetaldehydetransferase, EC 2.2.1.6
   H+ + Pyruvate + Thiamine diphosphate => CO2 + Hydroxy ethyl Thiamin diphosphate  (cytosol)
   Genes: S9K_RS10025 or (S9K_RS10715 and S9K_RS10720)

11. Lipoamide synthase, EC 1.2.4.1
   S-Acetyldihydrolipoamide + Thiamine diphosphate => Hydroxy ethyl Thiamin diphosphate + lipoamide  (cytosol)
   Genes: S9K_RS10720 and S9K_RS10715

12. Isoleucine Transaminase, EC 2.6.1.42
   2-Oxoglutarate + L-isoleucine <=> 3-methyl-2-oxopentanoate + L-glutamate  (cytosol)
   Genes: 1157351.3.1732_18.peg

13. Leucine Transaminase, EC 2.6.1.42, 2.6.1.6, 2.6.1.67
   2-Oxoglutarate + L-leucine <=> 4-methyl-2-oxopentanoate + L-glutamate  (cytosol)
   Genes: 1157351.3.1732_18.peg

14. Valine Transaminase, EC 2.6.1.42, 2.6.1.6
   2-Oxoglutarate + L-valine <=> 3-methyl-2-oxobutanoate + L-glutamate  (cytosol)
   Genes: 1157351.3.1732_18.peg

Subsystem: Valine, leucine, and isoleucine metabolism